One subsystem of Path2Models BMID000000141167, a genome-scale metabolic model of Thermobifida fusca (strain YX): 80 reactions and 119 genes.
The model assigns no subsystems; reactions are grouped by the KEGG pathway of their KEGG reaction, so a group may be only a fragment of its pathway. Arrows are two-way because the pipeline did not curate directions.

1. ATP:pyruvate 2-O-phosphotransferase, EC 2.7.1.40
   pyruvate + ATP ⇌ H(+) + ADP + phosphoenolpyruvate  (intracellular)
   Genes: pyk or ndk or MetaCyc_GI42_1197_MONOMER

2. GTP:pyruvate 2-O-phosphotransferase, EC 2.7.1.40
   H(+) + pyruvate + GTP ⇌ H(+) + GDP(2-) + phosphoenolpyruvate  (intracellular)
   Genes: pyk or ndk

3. 2'-Deoxyguanosine 5'-diphosphate:oxidized-thioredoxin 2'-oxidoreductase, EC 1.17.4.1
   thioredoxin + GDP(2-) ⇌ thioredoxin disulfide + H2O + dGDP  (intracellular)
   Genes: TFU_RS10615 or TFU_RS14940 or TFU_RS14945

4. ATP:dGMP phosphotransferase, EC 2.7.4.12, 2.7.4.8
   dGDP + ADP ⇌ ATP + dGMP(2-)  (intracellular)
   Genes: gmk

5. 2'-Deoxyguanosine 5'-triphosphate diphosphohydrolase, EC 3.5.4.25, 3.6.1.-, 3.6.1.19, 3.6.1.23, 3.6.1.55, 3.6.1.56
   H2O + dGTP(3-) ⇌ H(+) + diphosphate(3-) + dGMP(2-)  (intracellular)
   Genes: mazG or rdgB

6. 5-phosphoribosylamine:diphosphate phospho-alpha-D-ribosyltransferase (glutamate-amidating), EC 2.4.2.14
   H2O + L-glutamine zwitterion + 5-phosphoribosyl diphosphate ⇌ diphosphate(3-) + 5-phosphonato-D-ribosylaminium(1-) + L-glutamate  (intracellular)
   Genes: purF or MetaCyc_GI42_2783_MONOMER

7. Xanthosine-5'-phosphate:L-glutamine amido-ligase (AMP-forming), EC 6.3.4.1, 6.3.5.2
   H2O + 5'-xanthylate(2-) + ATP + L-glutamine zwitterion ⇌ 2 H(+) + diphosphate(3-) + GMP(3-) + AMP + L-glutamate  (intracellular)
   Genes: guaA or MetaCyc_GI42_2105_MONOMER or MetaCyc_GI42_2621_MONOMER

8. 5'-Phosphoribosylformylglycinamide:L-glutamine amido-ligase (ADP-forming), EC 6.3.5.3
   H2O + ATP + L-glutamine zwitterion + N(2)-formyl-N(1)-(5-phospho-D-ribosyl)glycinamide(2-) ⇌ H(+) + 2-(Formamido)-N1-(5-prime-phosphoribosyl)acetamidine + ADP + L-glutamate + phosphate  (intracellular)
   Genes: purQ or purL or purS or MetaCyc_GI42_162_MONOMER or MetaCyc_GI42_164_MONOMER or MetaCyc_GI42_184_MONOMER

9. 2-(Formamido)-N1-(5-phosphoribosyl)acetamidine cyclo-ligase (ADP-forming), EC 6.3.3.1
   H(+) + ATP + 2-(Formamido)-N1-(5-prime-phosphoribosyl)acetamidine ⇌ H(+) + 5-amino-1-(5-phosphonato-D-ribosyl)imidazol-3-ium + ADP + phosphate  (intracellular)
   Genes: purM or MetaCyc_GI42_2784_MONOMER

10. 5-amino-1-(5-phospho-D-ribosyl)imidazole:carbon-dioxide ligase (ADP-forming), EC 6.3.4.18
   2 H(+) + 5-carboxylatoamino-1-(5-O-phosphonato-D-ribosyl)imidazole(3-) + ADP + phosphate ⇌ ATP + 5-amino-1-(5-phosphonato-D-ribosyl)imidazol-3-ium + bicarbonate  (intracellular)
   Genes: TFU_RS12660 or MetaCyc_GI42_2576_MONOMER

11. 1-(5-phospho-D-ribosyl)-5-amino-4-imidazolecarboxylate carboxy-lyase, EC 4.1.1.21
   2 H(+) + 5-amino-1-(5-phosphonato-D-ribosyl)imidazole-4-carboxylate ⇌ CO(2) + 5-amino-1-(5-phosphonato-D-ribosyl)imidazol-3-ium  (intracellular)
   Genes: MetaCyc_GI42_2575_MONOMER or MetaCyc_GI42_2576_MONOMER

12. ATP:carbamate phosphotransferase, EC 2.7.2.2
   2 H(+) + carbamoyl phosphate(2-) + ADP ⇌ CO(2) + NH4(+) + ATP  (intracellular)

13. Deoxyadenosine aminohydrolase, EC 3.5.4.17, 3.5.4.4
   H(+) + H2O + 2'-deoxyadenosine ⇌ NH4(+) + 2'-deoxyinosine  (intracellular)
   Genes: TFU_RS12735 or TFU_RS13245 or MetaCyc_GI42_2592_MONOMER or MetaCyc_GI42_2695_MONOMER

14. Deoxyinosine:orthophosphate ribosyltransferase, EC 2.4.2.1, 2.4.2.4
   hypoxanthine + 2-deoxy-alpha-D-ribose 1-phosphate(2-) ⇌ phosphate + 2'-deoxyinosine  (intracellular)
   Genes: TFU_RS11105

15. Adenosine aminohydrolase, EC 3.5.4.4
   H(+) + H2O + adenosine ⇌ NH4(+) + inosine  (intracellular)
   Genes: TFU_RS12735 or TFU_RS13245 or MetaCyc_GI42_2592_MONOMER or MetaCyc_GI42_2695_MONOMER

16. inosine:phosphate alpha-D-ribosyltransferase, EC 2.4.2.1, 2.4.2.15, 2.4.2.44
   hypoxanthine + alpha-D-ribose 1-phosphate(2-) ⇌ inosine + phosphate  (intracellular)
   Genes: TFU_RS11105

17. Inosine ribohydrolase, EC 3.2.2.1, 3.2.2.2, 3.2.2.8
   H2O + inosine ⇌ hypoxanthine + beta-D-ribose  (intracellular)
   Genes: TFU_RS12840

18. Adenosine ribohydrolase, EC 3.2.2.1, 3.2.2.7, 3.2.2.8
   H2O + adenosine ⇌ adenine + beta-D-ribose  (intracellular)
   Genes: TFU_RS12840 or TFU_RS11105

19. Guanosine ribohydrolase, EC 3.2.2.1, 3.2.2.2, 3.2.2.8
   H2O + guanosine ⇌ guanine + beta-D-ribose  (intracellular)
   Genes: TFU_RS12840

20. Xanthosine ribohydrolase, EC 3.2.2.1
   H2O + xanthosine ⇌ 9H-xanthine + beta-D-ribose  (intracellular)
   Genes: TFU_RS12840

21. Xanthosine:orthophosphate ribosyltransferase, EC 2.4.2.-, 2.4.2.1
   9H-xanthine + alpha-D-ribose 1-phosphate(2-) ⇌ xanthosine + phosphate  (intracellular)
   Genes: TFU_RS11105 or MetaCyc_GI42_2262_MONOMER

22. Xanthosine 5'-phosphate phosphohydrolase, EC 3.1.3.5
   H2O + 5'-xanthylate(2-) ⇌ xanthosine + phosphate  (intracellular)

23. XMP:pyrophosphate phosphoribosyltransferase, EC 2.4.2.22, 2.4.2.8
   9H-xanthine + 5-phosphoribosyl diphosphate ⇌ diphosphate(3-) + 5'-xanthylate(2-)  (intracellular)
   Genes: hpt

24. ATP diphosphate-lyase (cyclizing; 3',5'-cyclic-AMP-forming), EC 4.6.1.1
   ATP ⇌ diphosphate(3-) + 3',5'-cyclic AMP(1-)  (intracellular)
   Genes: TFU_RS12685 or MetaCyc_GI42_2581_MONOMER

25. ATP:polynucleotide adenylyltransferase, EC 2.7.7.19, 2.7.7.48, 2.7.7.6
   ATP + A 3'-phosphopolynucleotide ⇌ diphosphate(3-) + A 3'-phosphopolynucleotide  (intracellular)
   Genes: rpoZ or TFU_RS13025 or TFU_RS13195 or rpoB

26. polyribonucleotide:phosphate adenylyltransferase, EC 2.7.7.8
   A 3'-phosphopolynucleotide + phosphate ⇌ A 3'-phosphopolynucleotide + ADP  (intracellular)
   Genes: TFU_RS03900

27. polyribonucleotide:phosphate guanylyltransferase, EC 2.7.7.8
   A 3'-phosphopolynucleotide + phosphate ⇌ GDP(2-) + A 3'-phosphopolynucleotide  (intracellular)
   Genes: TFU_RS03900

28. GTP:RNA guanylyltransferase (DNA-directed), EC 2.7.7.48, 2.7.7.6
   A 3'-phosphopolynucleotide + GTP ⇌ diphosphate(3-) + A 3'-phosphopolynucleotide  (intracellular)
   Genes: rpoZ or TFU_RS13025 or TFU_RS13195 or rpoB

29. Deoxyadenosine 5'-triphosphate:DNA deoxynucleotidyltransferase (DNA-directed), EC 2.7.7.7
   diphosphate(3-) + DNA ⇌ dATP + DNA  (intracellular)
   Genes: dnaN or dnaE or TFU_RS00240 or dnaN or TFU_RS00910 or TFU_RS03560 or holA or TFU_RS04495 or TFU_RS05130 or polA or TFU_RS11640 or TFU_RS13835

30. ATP:dADP phosphotransferase, EC 2.7.4.6
   ATP + dADP ⇌ dATP + ADP  (intracellular)
   Genes: ndk or pyk or MetaCyc_GI42_2205_MONOMER

31. dATP:pyruvate 2-O-phosphotransferase, EC 2.7.1.40
   pyruvate + dATP ⇌ H(+) + dADP + phosphoenolpyruvate  (intracellular)
   Genes: pyk or ndk

32. 2'-Deoxyadenosine 5'-diphosphate:oxidized-thioredoxin 2'-oxidoreductase, EC 1.17.4.1
   thioredoxin + ADP ⇌ thioredoxin disulfide + H2O + dADP  (intracellular)
   Genes: TFU_RS10615 or TFU_RS14940 or TFU_RS14945 or MetaCyc_GI42_2164_MONOMER or MetaCyc_GI42_3039_MONOMER or MetaCyc_GI42_3040_MONOMER

33. ATP:dAMP phosphotransferase, EC 2.7.4.11, 2.7.4.3
   dADP + ADP ⇌ ATP + dAMP  (intracellular)
   Genes: TFU_RS13055

34. dGTP:pyruvate 2-O-phosphotransferase, EC 2.7.1.40
   pyruvate + dGTP(3-) ⇌ H(+) + dGDP + phosphoenolpyruvate  (intracellular)
   Genes: pyk or ndk

35. ATP:dGDP phosphotransferase, EC 2.7.4.6
   H(+) + ATP + dGDP ⇌ dGTP(3-) + ADP  (intracellular)
   Genes: ndk or pyk or MetaCyc_GI42_2205_MONOMER

36. Deoxyguanosine 5'-triphosphate:DNA deoxynucleotidyltransferase (DNA-directed), EC 2.7.7.7
   diphosphate(3-) + DNA ⇌ dGTP(3-) + DNA  (intracellular)
   Genes: dnaN or dnaE or TFU_RS00240 or dnaN or TFU_RS00910 or TFU_RS03560 or holA or TFU_RS04495 or TFU_RS05130 or polA or TFU_RS11640 or TFU_RS13835

37. dGTP triphosphohydrolase, EC 3.1.5.1
   H2O + dGTP(3-) ⇌ H(+) + triphosphate(4-) + 2'-deoxyguanosine  (intracellular)
   Genes: TFU_RS04305

38. Deoxyguanosine:orthophosphate ribosyltransferase, EC 2.4.2.1, 2.4.2.4
   guanine + 2-deoxy-alpha-D-ribose 1-phosphate(2-) ⇌ 2'-deoxyguanosine + phosphate  (intracellular)
   Genes: TFU_RS11105

39. AMP:diphosphate phospho-D-ribosyltransferase, EC 2.4.2.7, 2.4.2.8
   adenine + 5-phosphoribosyl diphosphate ⇌ diphosphate(3-) + AMP  (intracellular)
   Genes: TFU_RS10300 or MetaCyc_GI42_2099_MONOMER

40. Xanthosine-5'-phosphate:ammonia ligase (AMP-forming), EC 6.3.4.1, 6.3.5.2
   2 H(+) + diphosphate(3-) + GMP(3-) + AMP ⇌ NH4(+) + 5'-xanthylate(2-) + ATP  (intracellular)
   Genes: guaA or MetaCyc_GI42_2621_MONOMER

41. IMP:NAD+ oxidoreductase, EC 1.1.1.205
   H(+) + NADH(2-) + 5'-xanthylate(2-) ⇌ IMP(2-) + H2O + NAD(+)  (intracellular)
   Genes: TFU_RS12130 or TFU_RS12910 or guaB or MetaCyc_GI42_2468_MONOMER or MetaCyc_GI42_2627_MONOMER or MetaCyc_GI42_2628_MONOMER

42. IMP:L-aspartate ligase (GDP-forming), EC 6.3.4.4
   H(+) + IMP(2-) + L-aspartate(1-) + GTP ⇌ 2 H(+) + GDP(2-) + N(6)-(1,2-dicarboxylatoethyl)-AMP(4-) + phosphate  (intracellular)
   Genes: TFU_RS14995 or MetaCyc_GI42_3050_MONOMER

43. N6-(1,2-dicarboxyethyl)AMP AMP-lyase (fumarate-forming), EC 4.3.2.2
   AMP + fumarate(2-) ⇌ N(6)-(1,2-dicarboxylatoethyl)-AMP(4-)  (intracellular)
   Genes: purB or MetaCyc_GI42_3052_MONOMER

44. ATP:GMP phosphotransferase, EC 2.7.4.8
   H(+) + GMP(3-) + ATP ⇌ GDP(2-) + ADP  (intracellular)
   Genes: gmk or MetaCyc_GI42_1080_MONOMER

45. ATP:GDP phosphotransferase, EC 2.7.4.6, 2.7.4.8
   H(+) + GTP + ADP ⇌ ATP + GDP(2-)  (intracellular)
   Genes: ndk or pyk or MetaCyc_GI42_2205_MONOMER

46. GTP phosphohydrolase, EC 3.6.1.15, 3.6.1.3, 3.6.1.5, 3.6.5.-, 3.6.5.1, 3.6.5.2, 3.6.5.3, 3.6.5.4, 3.6.5.5, 3.6.5.6, 3.6.5.n1
   H(+) + H2O + GTP ⇌ H(+) + GDP(2-) + phosphate  (intracellular)
   Genes: MetaCyc_GI42_1212_MONOMER or MetaCyc_GI42_2197_MONOMER or MetaCyc_GI42_2238_MONOMER or MetaCyc_GI42_1958_MONOMER or MetaCyc_GI42_2680_MONOMER

47. guanosine-3',5'-bis(diphosphate) 3'-diphosphohydrolase, EC 3.1.7.2
   H(+) + guanosine 3',5'-bis(diphosphate) + H2O ⇌ diphosphate(3-) + GDP(2-)  (intracellular)
   Genes: MetaCyc_GI42_2098_MONOMER

48. IMP:diphosphate phospho-D-ribosyltransferase, EC 2.4.2.8
   hypoxanthine + 5-phosphoribosyl diphosphate ⇌ diphosphate(3-) + IMP(2-)  (intracellular)
   Genes: hpt or MetaCyc_GI42_2938_MONOMER

49. Inosine 5'-triphosphate pyrophosphohydrolase, EC 3.6.1.-, 3.6.1.19, 3.6.1.8
   H2O + ITP(3-) ⇌ H(+) + diphosphate(3-) + IMP(2-)  (intracellular)
   Genes: mazG or rdgB

50. IMP 1,2-hydrolase (decyclizing), EC 2.1.2.3, 3.5.4.10
   IMP(2-) + H2O ⇌ 5-formamido-1-(5-phospho-D-ribosyl)imidazole-4-carboxamide(2-)  (intracellular)
   Genes: purH or MetaCyc_GI42_2601_MONOMER

51. 10-Formyltetrahydrofolate:5'-phosphoribosyl-5-amino-4-imidazolecarboxamide formyltransferase, EC 2.1.2.3
   10-formyltetrahydrofolate(2-) + 5-amino-1-(5-phospho-D-ribosyl)imidazole-4-carboxamide(2-) ⇌ 5-formamido-1-(5-phospho-D-ribosyl)imidazole-4-carboxamide(2-) + (6S)-5,6,7,8-tetrahydrofolate  (intracellular)
   Genes: purH or purN or MetaCyc_GI42_2601_MONOMER

52. 5-formaminoimidazole-4-carboxamide-1-beta-D-ribofuranosyl 5'-monophosphate synthetase, EC 6.3.4.-
   ATP + 5-amino-1-(5-phospho-D-ribosyl)imidazole-4-carboxamide(2-) + formate ⇌ 5-formamido-1-(5-phospho-D-ribosyl)imidazole-4-carboxamide(2-) + ADP + phosphate  (intracellular)
   Genes: purH

53. 10-Formyltetrahydrofolate:5'-phosphoribosylglycinamide formyltransferase, EC 2.1.2.2
   H(+) + N(2)-formyl-N(1)-(5-phospho-D-ribosyl)glycinamide(2-) + (6S)-5,6,7,8-tetrahydrofolate ⇌ 10-formyltetrahydrofolate(2-) + N(1)-(5-phospho-D-ribosyl)glycinamide(1-)  (intracellular)
   Genes: purN or purH or MetaCyc_GI42_2602_MONOMER

54. 5-Phospho-D-ribosylamine:glycine ligase (ADP-forming), EC 6.3.4.13
   H(+) + N(1)-(5-phospho-D-ribosyl)glycinamide(1-) + ADP + phosphate ⇌ glycine + ATP + 5-phosphonato-D-ribosylaminium(1-)  (intracellular)
   Genes: purD or MetaCyc_GI42_3051_MONOMER

55. 5'-Inosinate phosphoribohydrolase, EC 3.2.2.12
   hypoxanthine + D-ribose 5-phosphate ⇌ IMP(2-) + H2O  (intracellular)
   Genes: hpt

56. GMP:diphosphate 5-phospho-alpha-D-ribosyltransferase, EC 2.4.2.22, 2.4.2.7, 2.4.2.8
   guanine + 5-phosphoribosyl diphosphate ⇌ diphosphate(3-) + GMP(3-)  (intracellular)
   Genes: hpt or TFU_RS10300 or MetaCyc_GI42_2938_MONOMER

57. GTP diphosphohydrolase (diphosphate-forming), EC 3.5.4.25, 3.6.1.19, 3.6.1.55, 3.6.1.8, 3.6.1.9
   H2O + GTP ⇌ H(+) + diphosphate(3-) + GMP(3-)  (intracellular)
   Genes: mazG or rdgB

58. ATP:sulfate adenylyltransferase, EC 2.7.7.4
   H(+) + ATP + sulfate ⇌ diphosphate(3-) + adenosine 5'-phosphosulfate  (intracellular)
   Genes: cysD or cysN or cysC or MetaCyc_GI42_429_MONOMER or MetaCyc_GI42_430_MONOMER

59. ATP:adenylylsulfate 3'-phosphotransferase, EC 2.7.1.25
   H(+) + 3'-phosphoadenosine-5'-phosphosulfate + ADP ⇌ adenosine 5'-phosphosulfate + ATP  (intracellular)
   Genes: TFU_RS02080 or MetaCyc_GI42_435_MONOMER

60. XTP pyrophosphohydrolase, EC 3.6.1.-, 3.6.1.19
   H(+) + diphosphate(3-) + 5'-xanthylate(2-) ⇌ XTP(3-) + H2O  (intracellular)
   Genes: mazG or rdgB

61. 2'-Deoxyinosine-5'-triphosphate pyrophosphohydrolase, EC 3.6.1.-, 3.6.1.19
   dITP + H2O ⇌ H(+) + diphosphate(3-) + dIMP  (intracellular)
   Genes: mazG or rdgB

62. GTP diphosphate-lyase (cyclizing; 3',5'-cyclic-GMP-forming), EC 4.6.1.1, 4.6.1.2
   diphosphate(3-) + 3',5'-cyclic GMP(1-) ⇌ GTP  (intracellular)
   Genes: TFU_RS12685

63. 1-(5'-Phosphoribosyl)-5-amino-4-imidazolecarboxamide:pyrophosphate phosphoribosyltransferase, EC 2.4.2.7
   5-phosphoribosyl diphosphate + 5-amino-4-imidazolecarboxyamide ⇌ diphosphate(3-) + 5-amino-1-(5-phospho-D-ribosyl)imidazole-4-carboxamide(2-)  (intracellular)
   Genes: TFU_RS10300

64. 1-(5'-Phosphoribosyl)-5-amino-4-(N-succinocarboxamide)-imidazole AMP-lyase, EC 4.3.2.2
   (2S)-2-[5-amino-1-(5-O-phosphonato-beta-D-ribosyl)imidazole-4-carboxamido]succinate ⇌ 5-amino-1-(5-phospho-D-ribosyl)imidazole-4-carboxamide(2-) + fumarate(2-)  (intracellular)
   Genes: purB or MetaCyc_GI42_3052_MONOMER

65. guanosine:phosphate alpha-D-ribosyltransferase, EC 2.4.2.1, 2.4.2.15
   guanine + alpha-D-ribose 1-phosphate(2-) ⇌ guanosine + phosphate  (intracellular)
   Genes: TFU_RS11105 or MetaCyc_GI42_2262_MONOMER

66. Adenosine:phosphate alpha-D-ribosyltransferase, EC 2.4.2.1, 2.4.2.28
   adenosine + phosphate ⇌ adenine + alpha-D-ribose 1-phosphate(2-)  (intracellular)
   Genes: TFU_RS11105 or TFU_RS12840

67. Deoxyadenosine:orthophosphate ribosyltransferase, EC 2.4.2.1, 2.4.2.4
   adenine + 2-deoxy-alpha-D-ribose 1-phosphate(2-) ⇌ 2'-deoxyadenosine + phosphate  (intracellular)
   Genes: TFU_RS11105

68. ATP:D-ribose-5-phosphate diphosphotransferase, EC 2.7.6.1
   H(+) + AMP + 5-phosphoribosyl diphosphate ⇌ ATP + D-ribose 5-phosphate  (intracellular)
   Genes: TFU_RS02065 or MetaCyc_GI42_425_MONOMER

69. ADP-ribose ribophosphohydrolase, EC 3.6.1.-, 3.6.1.13, 3.6.1.21, 3.6.1.53
   H2O + ADP-D-ribose ⇌ 2 H(+) + AMP + D-ribose 5-phosphate  (intracellular)
   Genes: TFU_RS06000

70. 1-(5-Phosphoribosyl)-5-amino-4-carboxyimidazole:L-aspartate ligase (ADP-forming), EC 6.3.2.6
   H(+) + (2S)-2-[5-amino-1-(5-O-phosphonato-beta-D-ribosyl)imidazole-4-carboxamido]succinate + ADP + phosphate ⇌ ATP + L-aspartate(1-) + 5-amino-1-(5-phosphonato-D-ribosyl)imidazole-4-carboxylate  (intracellular)
   Genes: TFU_RS15010 or MetaCyc_GI42_3053_MONOMER

71. 5-carboxyamino-1-(5-phospho-D-ribosyl)imidazole carboxymutase, EC 5.4.99.18
   5-amino-1-(5-phosphonato-D-ribosyl)imidazole-4-carboxylate ⇌ 5-carboxylatoamino-1-(5-O-phosphonato-D-ribosyl)imidazole(3-)  (intracellular)
   Genes: purE or MetaCyc_GI42_2575_MONOMER

72. ATP:ADP phosphatransferase, EC 2.4.2.12, 2.7.4.6, 3.6.4.10
   ATP + ADP ⇌ ATP + ADP  (intracellular)
   Genes: ndk or pyk

73. ATP:AMP phosphotransferase, EC 2.7.4.3
   AMP + ATP ⇌ 2 ADP  (intracellular)
   Genes: TFU_RS13055 or MetaCyc_GI42_2657_MONOMER

74. ATP:adenosine 5'-phosphotransferase, EC 2.7.1.20, 2.7.1.74
   H(+) + AMP + ADP ⇌ adenosine + ATP  (intracellular)
   Genes: TFU_RS05055

75. Adenosine 5'-monophosphate phosphohydrolase, EC 3.1.3.1, 3.1.3.2, 3.1.3.31, 3.1.3.5, 3.1.3.6, 3.6.1.11, 3.6.1.5, 3.6.1.9
   adenosine + phosphate ⇌ AMP + H2O  (intracellular)
   Genes: TFU_RS05055

76. ATP:IDP phosphotransferase, EC 2.7.4.6
   H(+) + ATP + IDP ⇌ ITP(3-) + ADP  (intracellular)
   Genes: ndk

77. guanosine 3'-diphosphate 5'-triphosphate 5'-phosphohydrolase, EC 3.6.1.11, 3.6.1.40
   2 H(+) + guanosine 3',5'-bis(diphosphate) + phosphate ⇌ H(+) + guanosine 3'-diphosphate 5'-triphosphate + H2O  (intracellular)
   Genes: TFU_RS02145

78. ATP:GTP 3'-diphosphotransferase, EC 2.7.6.5
   H(+) + AMP + guanosine 3'-diphosphate 5'-triphosphate ⇌ ATP + GTP  (intracellular)
   Genes: TFU_RS10295 or MetaCyc_GI42_2098_MONOMER

79. ATP:dIDP phosphotransferase, EC 2.7.4.6
   dIDP + ATP ⇌ dITP + ADP  (intracellular)
   Genes: ndk

80. ATP phosphohydrolase, EC 3.6.3.6
   H2O + ATP ⇌ H(+) + ADP + phosphate  (intracellular)
   Genes: MetaCyc_GI42_206_MONOMER or MetaCyc_GI42_406_MONOMER or MetaCyc_GI42_411_MONOMER or MetaCyc_GI42_488_MONOMER or MetaCyc_GI42_601_MONOMER or MetaCyc_GI42_809_MONOMER or MetaCyc_GI42_1347_MONOMER or MetaCyc_GI42_2408_MONOMER or MetaCyc_GI42_2529_MONOMER or MetaCyc_GI42_2918_MONOMER or MetaCyc_GI42_541_MONOMER or MetaCyc_GI42_709_MONOMER or MetaCyc_GI42_736_MONOMER or MetaCyc_GI42_2352_MONOMER or MetaCyc_GI42_68_MONOMER or MetaCyc_GI42_535_MONOMER or MetaCyc_GI42_2349_MONOMER or MetaCyc_GI42_1813_MONOMER or MetaCyc_GI42_2937_MONOMER

Subsystem: Purine metabolism